One subsystem of workspaceWorkingMsiModel25Aug (franciscozorrilla/Chalmers-iGEM2018), a genome-scale metabolic model of an organism or community that the file does not name: 10 reactions.

- m01802c + m02774c <-> m01265m + m01803c. HMR_3212 (EC 1.3.99.3), no gene assigned.
- m02444c -> m01261c + m01596c. HMR_4105 (EC 4.1.1.9), no gene assigned.
- m01334c + m02774c <-> m01597c + m02775c. HMR_4331 (EC 6.2.1.1, 6.2.1.17), no gene assigned.
- m01334c + m02759c + m02774c <-> m01371c + m01597c + m02772c. HMR_0153 (EC 3.1.2.2, 6.2.1.1, 6.2.1.17), no gene assigned.
- m01371c + m02772c <-> m02759c + m02775c. HMR_4459 (EC 6.2.1.1, 6.2.1.17), no gene assigned.
- m00900m + m01597c + m02552c -> m01261c + m01596c + m02039c + m02553c. HMR_4282 (EC 1.2.1.18, 1.2.1.27), no gene assigned.
- m02039c + m02444c + m02555c -> m02040c + m02554c + m03168m. 3-Oxopropionyl Coenzyme A:NAD+ Oxidoreductase, no gene assigned.
- m00799m + m02040c -> m01597c + m02142m. HMR_4741 (EC 3.1.2.4), no gene assigned.
- m02142m + m02552c -> m00900m + m02039c + m02553c. HMR_4497 (EC 1.1.1.59), no gene assigned.
- m02039c + m02555c + m03168m <-> m00799m + m02554c. HMR 9804 (EC 1.1.1.-), no gene assigned.

Subsystem: Propanoate metabolism